ecModel_batch (SysBioChalmers/EnzymeConstrained_humanModels): Leukotriene metabolism (part 5 of 12)
Organism: Homo sapiens
2170 reactions and 201 genes.

766. (reversible) (No6) (HMR_1129_REVNo6)
   5.4466e-07 prot_P11766 [extracellular] + pmet_HMR_1129_REV [cytosol] => 20-OH-LTB4 [cytosol] + NAD+ [cytosol]
   Genes: ADH5

767. (reversible) (No7) (HMR_1129_REVNo7)
   3.1281e-05 prot_P08319 [extracellular] + pmet_HMR_1129_REV [cytosol] => 20-OH-LTB4 [cytosol] + NAD+ [cytosol]
   Genes: ADH4

768. (reversible) (No8) (HMR_1129_REVNo8)
   3.1281e-05 prot_P00326 [extracellular] + pmet_HMR_1129_REV [cytosol] => 20-OH-LTB4 [cytosol] + NAD+ [cytosol]
   Genes: ADH1C

769. (No2) (HMR_1132No2)
   1.1574e-06 prot_P05091 [extracellular] + pmet_HMR_1132 [cytosol] => 20-oxo-LTB4 [cytosol] + H2O [cytosol] + NAD+ [cytosol]
   Genes: ALDH2

770. (No3) (HMR_1132No3)
   1.1574e-06 prot_P30837 [extracellular] + pmet_HMR_1132 [cytosol] => 20-oxo-LTB4 [cytosol] + H2O [cytosol] + NAD+ [cytosol]
   Genes: ALDH1B1

771. (No4) (HMR_1132No4)
   1.1574e-06 prot_P49189 [extracellular] + pmet_HMR_1132 [cytosol] => 20-oxo-LTB4 [cytosol] + H2O [cytosol] + NAD+ [cytosol]
   Genes: ALDH9A1

772. (No5) (HMR_1132No5)
   1.1574e-06 prot_P49419 [extracellular] + pmet_HMR_1132 [cytosol] => 20-oxo-LTB4 [cytosol] + H2O [cytosol] + NAD+ [cytosol]
   Genes: ALDH7A1

773. (No2) (HMR_1244No2)
   1.1431e-06 prot_P16152 [extracellular] + pmet_HMR_1244 [cytosol] => 20-COOH-LTB4 [cytosol] + H+ [cytosol] + NADPH [cytosol]
   Genes: CBR1

774. (No3) (HMR_1244No3)
   1.1431e-06 prot_O75828 [extracellular] + pmet_HMR_1244 [cytosol] => 20-COOH-LTB4 [cytosol] + H+ [cytosol] + NADPH [cytosol]
   Genes: CBR3

775. (arm) (arm_HMR_1080)
   H2O + leukotriene A4 => pmet_HMR_1080  (cytosol)
   Genes: LTA4H or RNPEP

776. (No1) (HMR_1080No1)
   0.00013355 prot_P09960 [extracellular] + pmet_HMR_1080 [cytosol] => leukotriene B4 [cytosol]
   Genes: LTA4H

777. (arm) (arm_HMR_1100)
   leukotriene B4 + NAD+ => pmet_HMR_1100  (cytosol)
   Genes: DHRS4 or CBR1 or CBR3

778. (No1) (HMR_1100No1)
   1.1292e-06 prot_Q9BTZ2 [extracellular] + pmet_HMR_1100 [cytosol] => 12-keto-LTB4 [cytosol] + H+ [cytosol] + NADH [cytosol]
   Genes: DHRS4

779. (arm) (arm_HMR_1107)
   12-keto-LTB4 + H+ + NADPH + O2 => pmet_HMR_1107  (cytosol)
   Genes: CYP4F11 or CYP4F22 or CYP4F2 or CYP4F8 or CYP4F3

780. (No1) (HMR_1107No1)
   0.0006065 prot_Q9HBI6 [extracellular] + pmet_HMR_1107 [cytosol] => 12-oxo-20-hydroxy-LTB4 [cytosol] + H2O [cytosol] + NADP+ [cytosol]
   Genes: CYP4F11

781. (arm) (arm_HMR_1109)
   12-oxo-20-hydroxy-LTB4 + H+ + NADPH + O2 => pmet_HMR_1109  (cytosol)
   Genes: CYP4F11 or CYP4F22 or CYP4F2 or CYP4F8 or CYP4F3

782. (No1) (HMR_1109No1)
   0.0006065 prot_Q9HBI6 [extracellular] + pmet_HMR_1109 [cytosol] => 12-oxo-20-dihydroxy-LTB4 [cytosol] + H2O [cytosol] + NADP+ [cytosol]
   Genes: CYP4F11

783. (arm) (arm_HMR_1111)
   12-oxo-20-dihydroxy-LTB4 + H+ + NADPH + O2 => pmet_HMR_1111  (cytosol)
   Genes: CYP4F11 or CYP4F22 or CYP4F2 or CYP4F8 or CYP4F3

784. (No1) (HMR_1111No1)
   0.0006065 prot_Q9HBI6 [extracellular] + pmet_HMR_1111 [cytosol] => 12-oxo-20-trihydroxy-LTB4 [cytosol] + H2O [cytosol] + NADP+ [cytosol]
   Genes: CYP4F11

785. (No2) (HMR_1111No2)
   0.00010808 prot_Q6NT55 [extracellular] + pmet_HMR_1111 [cytosol] => 12-oxo-20-trihydroxy-LTB4 [cytosol] + H2O [cytosol] + NADP+ [cytosol]
   Genes: CYP4F22

786. (No3) (HMR_1111No3)
   0.0006065 prot_P78329 [extracellular] + pmet_HMR_1111 [cytosol] => 12-oxo-20-trihydroxy-LTB4 [cytosol] + H2O [cytosol] + NADP+ [cytosol]
   Genes: CYP4F2

787. (No4) (HMR_1111No4)
   2.1786e-05 prot_P98187 [extracellular] + pmet_HMR_1111 [cytosol] => 12-oxo-20-trihydroxy-LTB4 [cytosol] + H2O [cytosol] + NADP+ [cytosol]
   Genes: CYP4F8

788. (No5) (HMR_1111No5)
   9.1075e-06 prot_Q08477 [extracellular] + pmet_HMR_1111 [cytosol] => 12-oxo-20-trihydroxy-LTB4 [cytosol] + H2O [cytosol] + NADP+ [cytosol]
   Genes: CYP4F3

789. (No2) (HMR_1109No2)
   0.00010808 prot_Q6NT55 [extracellular] + pmet_HMR_1109 [cytosol] => 12-oxo-20-dihydroxy-LTB4 [cytosol] + H2O [cytosol] + NADP+ [cytosol]
   Genes: CYP4F22

790. (No3) (HMR_1109No3)
   0.0006065 prot_P78329 [extracellular] + pmet_HMR_1109 [cytosol] => 12-oxo-20-dihydroxy-LTB4 [cytosol] + H2O [cytosol] + NADP+ [cytosol]
   Genes: CYP4F2

791. (No4) (HMR_1109No4)
   2.1786e-05 prot_P98187 [extracellular] + pmet_HMR_1109 [cytosol] => 12-oxo-20-dihydroxy-LTB4 [cytosol] + H2O [cytosol] + NADP+ [cytosol]
   Genes: CYP4F8

792. (No5) (HMR_1109No5)
   9.1075e-06 prot_Q08477 [extracellular] + pmet_HMR_1109 [cytosol] => 12-oxo-20-dihydroxy-LTB4 [cytosol] + H2O [cytosol] + NADP+ [cytosol]
   Genes: CYP4F3

793. (No2) (HMR_1107No2)
   0.00010808 prot_Q6NT55 [extracellular] + pmet_HMR_1107 [cytosol] => 12-oxo-20-hydroxy-LTB4 [cytosol] + H2O [cytosol] + NADP+ [cytosol]
   Genes: CYP4F22

794. (No3) (HMR_1107No3)
   0.0006065 prot_P78329 [extracellular] + pmet_HMR_1107 [cytosol] => 12-oxo-20-hydroxy-LTB4 [cytosol] + H2O [cytosol] + NADP+ [cytosol]
   Genes: CYP4F2

795. (No4) (HMR_1107No4)
   2.1786e-05 prot_P98187 [extracellular] + pmet_HMR_1107 [cytosol] => 12-oxo-20-hydroxy-LTB4 [cytosol] + H2O [cytosol] + NADP+ [cytosol]
   Genes: CYP4F8

796. (No5) (HMR_1107No5)
   9.1075e-06 prot_Q08477 [extracellular] + pmet_HMR_1107 [cytosol] => 12-oxo-20-hydroxy-LTB4 [cytosol] + H2O [cytosol] + NADP+ [cytosol]
   Genes: CYP4F3

797. (arm) (arm_HMR_1119)
   12-keto-LTB4 + GSH => pmet_HMR_1119  (cytosol)
   Genes: MGST1 or GSTO2 or GSTP1 or MGST2 or GSTT2 or GSTZ1 or GSTT2B or GSTM1 or GSTM5 or GSTM3 or MGST3 or PTGES or GSTO1 or HPGDS or GSTM4 or GSTA4 or GSTA3 or GSTA5 or GSTK1 or GSTM2 or GSTA1 or GSTA2

798. (No1) (HMR_1119No1)
   2.0276e-07 prot_P10620 [extracellular] + pmet_HMR_1119 [cytosol] => 12-oxo-c-LTB3 [cytosol]
   Genes: MGST1

799. (reversible) (arm) (arm_HMR_1119_REV)
   12-oxo-c-LTB3 => pmet_HMR_1119_REV  (cytosol)
   Genes: MGST1 or GSTO2 or GSTP1 or MGST2 or GSTT2 or GSTZ1 or GSTT2B or GSTM1 or GSTM5 or GSTM3 or MGST3 or PTGES or GSTO1 or HPGDS or GSTM4 or GSTA4 or GSTA3 or GSTA5 or GSTK1 or GSTM2 or GSTA1 or GSTA2

800. (reversible) (No1) (HMR_1119_REVNo1)
   2.8935e-08 prot_P10620 [extracellular] + pmet_HMR_1119_REV [cytosol] => 12-keto-LTB4 [cytosol] + GSH [cytosol]
   Genes: MGST1

801. (arm) (arm_HMR_1228)
   12-keto-LTB4 + H+ + NADH => pmet_HMR_1228  (cytosol)
   Genes: PTGR1 or HSD17B12 or TECRL

802. (No1) (HMR_1228No1)
   3.7037e-06 prot_Q14914 [extracellular] + pmet_HMR_1228 [cytosol] => 10,11-dihydro-12-oxo-LTB4 [cytosol] + NAD+ [cytosol]
   Genes: PTGR1

803. (arm) (arm_HMR_1231)
   10,11-dihydro-12-oxo-LTB4 + H+ + NADPH => pmet_HMR_1231  (cytosol)
   Genes: DHRS4 or CBR1 or CBR3

804. (No1) (HMR_1231No1)
   1.5518e-06 prot_Q9BTZ2 [extracellular] + pmet_HMR_1231 [cytosol] => 10,11-dihydro-LTB4 [cytosol] + NADP+ [cytosol]
   Genes: DHRS4

805. (arm) (arm_HMR_1234)
   10,11-dihydro-LTB4 + H+ + NADPH + O2 => pmet_HMR_1234  (cytosol)
   Genes: CYP4F11 or CYP4F22 or CYP4F2 or CYP4F8 or CYP4F3

806. (No1) (HMR_1234No1)
   0.0006065 prot_Q9HBI6 [extracellular] + pmet_HMR_1234 [cytosol] => 20-OH-10,11-dihydro-LTB4 [cytosol] + H2O [cytosol] + NADP+ [cytosol]
   Genes: CYP4F11

807. (arm) (arm_HMR_1236)
   20-OH-10,11-dihydro-LTB4 + H+ + NADPH + O2 => pmet_HMR_1236  (cytosol)
   Genes: CYP4F11 or CYP4F22 or CYP4F2 or CYP4F8 or CYP4F3

808. (No1) (HMR_1236No1)
   0.0006065 prot_Q9HBI6 [extracellular] + pmet_HMR_1236 [cytosol] => 10,11-dihydro-20-dihydroxy-LTB4 [cytosol] + H2O [cytosol] + NADP+ [cytosol]
   Genes: CYP4F11

809. (arm) (arm_HMR_1238)
   10,11-dihydro-20-dihydroxy-LTB4 + H+ + NADPH + O2 => pmet_HMR_1238  (cytosol)
   Genes: CYP4F11 or CYP4F22 or CYP4F2 or CYP4F8 or CYP4F3

810. (No1) (HMR_1238No1)
   0.0006065 prot_Q9HBI6 [extracellular] + pmet_HMR_1238 [cytosol] => 10,11-dihydro-20-trihydroxy-LTB4 [cytosol] + H2O [cytosol] + NADP+ [cytosol]
   Genes: CYP4F11

811. (No2) (HMR_1238No2)
   0.00010808 prot_Q6NT55 [extracellular] + pmet_HMR_1238 [cytosol] => 10,11-dihydro-20-trihydroxy-LTB4 [cytosol] + H2O [cytosol] + NADP+ [cytosol]
   Genes: CYP4F22

812. (No3) (HMR_1238No3)
   0.0006065 prot_P78329 [extracellular] + pmet_HMR_1238 [cytosol] => 10,11-dihydro-20-trihydroxy-LTB4 [cytosol] + H2O [cytosol] + NADP+ [cytosol]
   Genes: CYP4F2

813. (No4) (HMR_1238No4)
   2.1786e-05 prot_P98187 [extracellular] + pmet_HMR_1238 [cytosol] => 10,11-dihydro-20-trihydroxy-LTB4 [cytosol] + H2O [cytosol] + NADP+ [cytosol]
   Genes: CYP4F8

814. (No5) (HMR_1238No5)
   9.1075e-06 prot_Q08477 [extracellular] + pmet_HMR_1238 [cytosol] => 10,11-dihydro-20-trihydroxy-LTB4 [cytosol] + H2O [cytosol] + NADP+ [cytosol]
   Genes: CYP4F3

815. (No2) (HMR_1236No2)
   0.00010808 prot_Q6NT55 [extracellular] + pmet_HMR_1236 [cytosol] => 10,11-dihydro-20-dihydroxy-LTB4 [cytosol] + H2O [cytosol] + NADP+ [cytosol]
   Genes: CYP4F22

816. (No3) (HMR_1236No3)
   0.0006065 prot_P78329 [extracellular] + pmet_HMR_1236 [cytosol] => 10,11-dihydro-20-dihydroxy-LTB4 [cytosol] + H2O [cytosol] + NADP+ [cytosol]
   Genes: CYP4F2

817. (No4) (HMR_1236No4)
   2.1786e-05 prot_P98187 [extracellular] + pmet_HMR_1236 [cytosol] => 10,11-dihydro-20-dihydroxy-LTB4 [cytosol] + H2O [cytosol] + NADP+ [cytosol]
   Genes: CYP4F8

818. (No5) (HMR_1236No5)
   9.1075e-06 prot_Q08477 [extracellular] + pmet_HMR_1236 [cytosol] => 10,11-dihydro-20-dihydroxy-LTB4 [cytosol] + H2O [cytosol] + NADP+ [cytosol]
   Genes: CYP4F3

819. (No2) (HMR_1234No2)
   0.00010808 prot_Q6NT55 [extracellular] + pmet_HMR_1234 [cytosol] => 20-OH-10,11-dihydro-LTB4 [cytosol] + H2O [cytosol] + NADP+ [cytosol]
   Genes: CYP4F22

820. (No3) (HMR_1234No3)
   0.0006065 prot_P78329 [extracellular] + pmet_HMR_1234 [cytosol] => 20-OH-10,11-dihydro-LTB4 [cytosol] + H2O [cytosol] + NADP+ [cytosol]
   Genes: CYP4F2

821. (No4) (HMR_1234No4)
   2.1786e-05 prot_P98187 [extracellular] + pmet_HMR_1234 [cytosol] => 20-OH-10,11-dihydro-LTB4 [cytosol] + H2O [cytosol] + NADP+ [cytosol]
   Genes: CYP4F8

822. (No5) (HMR_1234No5)
   9.1075e-06 prot_Q08477 [extracellular] + pmet_HMR_1234 [cytosol] => 20-OH-10,11-dihydro-LTB4 [cytosol] + H2O [cytosol] + NADP+ [cytosol]
   Genes: CYP4F3

823. (reversible) (arm) (arm_HMR_1263_REV)
   10,11-dihydro-LTB4 + ATP + CoA => pmet_HMR_1263_REV  (cytosol)
   Genes: ACSL4 or ACSBG1 or ACSL3 or ACSBG2 or SLC27A2 or ACSL1 or ACSL6 or ACSL5 or MEIKIN

824. (reversible) (No1) (HMR_1263_REVNo1)
   0.0095785 prot_O60488 [extracellular] + pmet_HMR_1263_REV [cytosol] => 10,11-dihydro-LTB4-CoA [cytosol] + AMP [cytosol] + PPi [cytosol]
   Genes: ACSL4

825. (arm) (arm_HMR_1263)
   10,11-dihydro-LTB4-CoA + AMP + PPi => pmet_HMR_1263  (cytosol)
   Genes: ACSL4 or ACSBG1 or ACSL3 or ACSBG2 or SLC27A2 or ACSL1 or ACSL6 or ACSL5 or MEIKIN

826. (No1) (HMR_1263No1)
   0.00023148 prot_O60488 [extracellular] + pmet_HMR_1263 [cytosol] => 10,11-dihydro-LTB4 [cytosol] + ATP [cytosol] + CoA [cytosol]
   Genes: ACSL4

827. (No2) (HMR_1263No2)
   0.00023148 prot_Q96GR2 [extracellular] + pmet_HMR_1263 [cytosol] => 10,11-dihydro-LTB4 [cytosol] + ATP [cytosol] + CoA [cytosol]
   Genes: ACSBG1

828. (No3) (HMR_1263No3)
   0.00023148 prot_O95573 [extracellular] + pmet_HMR_1263 [cytosol] => 10,11-dihydro-LTB4 [cytosol] + ATP [cytosol] + CoA [cytosol]
   Genes: ACSL3

829. (No4) (HMR_1263No4)
   0.00023148 prot_Q5FVE4 [extracellular] + pmet_HMR_1263 [cytosol] => 10,11-dihydro-LTB4 [cytosol] + ATP [cytosol] + CoA [cytosol]
   Genes: ACSBG2

830. (No5) (HMR_1263No5)
   0.00023148 prot_O14975 [extracellular] + pmet_HMR_1263 [cytosol] => 10,11-dihydro-LTB4 [cytosol] + ATP [cytosol] + CoA [cytosol]
   Genes: SLC27A2

831. (No6) (HMR_1263No6)
   0.00023148 prot_P33121 [extracellular] + pmet_HMR_1263 [cytosol] => 10,11-dihydro-LTB4 [cytosol] + ATP [cytosol] + CoA [cytosol]
   Genes: ACSL1

832. (No7) (HMR_1263No7)
   0.00023148 prot_Q9UKU0 [extracellular] + pmet_HMR_1263 [cytosol] => 10,11-dihydro-LTB4 [cytosol] + ATP [cytosol] + CoA [cytosol]
   Genes: ACSL6

833. (No8) (HMR_1263No8)
   0.00023148 prot_Q9ULC5 [extracellular] + pmet_HMR_1263 [cytosol] => 10,11-dihydro-LTB4 [cytosol] + ATP [cytosol] + CoA [cytosol]
   Genes: ACSL5

834. (No9) (HMR_1263No9)
   0.00023148 prot_A0A087WXM9 [extracellular] + pmet_HMR_1263 [cytosol] => 10,11-dihydro-LTB4 [cytosol] + ATP [cytosol] + CoA [cytosol]
   Genes: MEIKIN

835. (reversible) (No2) (HMR_1263_REVNo2)
   0.0095785 prot_Q96GR2 [extracellular] + pmet_HMR_1263_REV [cytosol] => 10,11-dihydro-LTB4-CoA [cytosol] + AMP [cytosol] + PPi [cytosol]
   Genes: ACSBG1

836. (reversible) (No3) (HMR_1263_REVNo3)
   0.0095785 prot_O95573 [extracellular] + pmet_HMR_1263_REV [cytosol] => 10,11-dihydro-LTB4-CoA [cytosol] + AMP [cytosol] + PPi [cytosol]
   Genes: ACSL3

837. (reversible) (No4) (HMR_1263_REVNo4)
   0.0095785 prot_Q5FVE4 [extracellular] + pmet_HMR_1263_REV [cytosol] => 10,11-dihydro-LTB4-CoA [cytosol] + AMP [cytosol] + PPi [cytosol]
   Genes: ACSBG2

838. (reversible) (No5) (HMR_1263_REVNo5)
   0.0095785 prot_O14975 [extracellular] + pmet_HMR_1263_REV [cytosol] => 10,11-dihydro-LTB4-CoA [cytosol] + AMP [cytosol] + PPi [cytosol]
   Genes: SLC27A2

839. (reversible) (No6) (HMR_1263_REVNo6)
   0.0095785 prot_P33121 [extracellular] + pmet_HMR_1263_REV [cytosol] => 10,11-dihydro-LTB4-CoA [cytosol] + AMP [cytosol] + PPi [cytosol]
   Genes: ACSL1

840. (reversible) (No7) (HMR_1263_REVNo7)
   0.0095785 prot_Q9UKU0 [extracellular] + pmet_HMR_1263_REV [cytosol] => 10,11-dihydro-LTB4-CoA [cytosol] + AMP [cytosol] + PPi [cytosol]
   Genes: ACSL6

841. (reversible) (No8) (HMR_1263_REVNo8)
   0.0095785 prot_Q9ULC5 [extracellular] + pmet_HMR_1263_REV [cytosol] => 10,11-dihydro-LTB4-CoA [cytosol] + AMP [cytosol] + PPi [cytosol]
   Genes: ACSL5

842. (reversible) (No9) (HMR_1263_REVNo9)
   0.0095785 prot_A0A087WXM9 [extracellular] + pmet_HMR_1263_REV [cytosol] => 10,11-dihydro-LTB4-CoA [cytosol] + AMP [cytosol] + PPi [cytosol]
   Genes: MEIKIN

843. (No2) (HMR_1231No2)
   1.5518e-06 prot_P16152 [extracellular] + pmet_HMR_1231 [cytosol] => 10,11-dihydro-LTB4 [cytosol] + NADP+ [cytosol]
   Genes: CBR1

844. (No3) (HMR_1231No3)
   1.5518e-06 prot_O75828 [extracellular] + pmet_HMR_1231 [cytosol] => 10,11-dihydro-LTB4 [cytosol] + NADP+ [cytosol]
   Genes: CBR3

845. (reversible) (arm) (arm_HMR_1280_REV)
   10,11-dihydro-12-oxo-LTB4 + H+ + NADPH => pmet_HMR_1280_REV  (cytosol)
   Genes: DHRS4 or CBR1 or CBR3

846. (reversible) (No1) (HMR_1280_REVNo1)
   1.5518e-06 prot_Q9BTZ2 [extracellular] + pmet_HMR_1280_REV [cytosol] => 10,11-dihydro-12-epi-LTB4 [cytosol] + NADP+ [cytosol]
   Genes: DHRS4

847. (arm) (arm_HMR_1280)
   10,11-dihydro-12-epi-LTB4 + NADP+ => pmet_HMR_1280  (cytosol)
   Genes: DHRS4 or CBR1 or CBR3

848. (No1) (HMR_1280No1)
   1.1431e-06 prot_Q9BTZ2 [extracellular] + pmet_HMR_1280 [cytosol] => 10,11-dihydro-12-oxo-LTB4 [cytosol] + H+ [cytosol] + NADPH [cytosol]
   Genes: DHRS4

849. (No2) (HMR_1280No2)
   1.1431e-06 prot_P16152 [extracellular] + pmet_HMR_1280 [cytosol] => 10,11-dihydro-12-oxo-LTB4 [cytosol] + H+ [cytosol] + NADPH [cytosol]
   Genes: CBR1

850. (No3) (HMR_1280No3)
   1.1431e-06 prot_O75828 [extracellular] + pmet_HMR_1280 [cytosol] => 10,11-dihydro-12-oxo-LTB4 [cytosol] + H+ [cytosol] + NADPH [cytosol]
   Genes: CBR3

851. (reversible) (No2) (HMR_1280_REVNo2)
   1.5518e-06 prot_P16152 [extracellular] + pmet_HMR_1280_REV [cytosol] => 10,11-dihydro-12-epi-LTB4 [cytosol] + NADP+ [cytosol]
   Genes: CBR1

852. (reversible) (No3) (HMR_1280_REVNo3)
   1.5518e-06 prot_O75828 [extracellular] + pmet_HMR_1280_REV [cytosol] => 10,11-dihydro-12-epi-LTB4 [cytosol] + NADP+ [cytosol]
   Genes: CBR3

853. (No2) (HMR_1228No2)
   4.7893e-05 prot_Q53GQ0 [extracellular] + pmet_HMR_1228 [cytosol] => 10,11-dihydro-12-oxo-LTB4 [cytosol] + NAD+ [cytosol]
   Genes: HSD17B12

854. (No3) (HMR_1228No3)
   4.9603e-05 prot_Q5HYJ1 [extracellular] + pmet_HMR_1228 [cytosol] => 10,11-dihydro-12-oxo-LTB4 [cytosol] + NAD+ [cytosol]
   Genes: TECRL

855. (No1) (HMR_1081No1)
   GSH [cytosol] + leukotriene A4 [cytosol] + 2.3148e-05 prot_Q16873 [extracellular] => leukotriene C4 [cytosol]
   Genes: LTC4S

856. (arm) (arm_HMR_4796)
   H2O + leukotriene C4 => pmet_HMR_4796  (cytosol)
   Genes: GGT5 or GGT1 or GGT7 or ENSG00000133475 or GGT6

857. (No1) (HMR_4796No1)
   2.4155e-07 prot_P36269 [extracellular] + pmet_HMR_4796 [cytosol] => glutamate [cytosol] + LTD4 [cytosol]
   Genes: GGT5

858. (No2) (HMR_4796No2)
   2.4155e-07 prot_P19440 [extracellular] + pmet_HMR_4796 [cytosol] => glutamate [cytosol] + LTD4 [cytosol]
   Genes: GGT1

859. (No3) (HMR_4796No3)
   2.4155e-07 prot_Q9UJ14 [extracellular] + pmet_HMR_4796 [cytosol] => glutamate [cytosol] + LTD4 [cytosol]
   Genes: GGT7

860. (No4) (HMR_4796No4)
   2.4155e-07 prot_P36268 [extracellular] + pmet_HMR_4796 [cytosol] => glutamate [cytosol] + LTD4 [cytosol]
   Genes: ENSG00000133475

861. (No5) (HMR_4796No5)
   2.4155e-07 prot_Q6P531 [extracellular] + pmet_HMR_4796 [cytosol] => glutamate [cytosol] + LTD4 [cytosol]
   Genes: GGT6

862. (reversible) (No2) (HMR_1119_REVNo2)
   2.8935e-08 prot_Q9H4Y5 [extracellular] + pmet_HMR_1119_REV [cytosol] => 12-keto-LTB4 [cytosol] + GSH [cytosol]
   Genes: GSTO2

863. (reversible) (No3) (HMR_1119_REVNo3)
   2.8935e-08 prot_P09211 [extracellular] + pmet_HMR_1119_REV [cytosol] => 12-keto-LTB4 [cytosol] + GSH [cytosol]
   Genes: GSTP1

864. (reversible) (No4) (HMR_1119_REVNo4)
   2.8935e-08 prot_Q99735 [extracellular] + pmet_HMR_1119_REV [cytosol] => 12-keto-LTB4 [cytosol] + GSH [cytosol]
   Genes: MGST2

865. (reversible) (No5) (HMR_1119_REVNo5)
   2.8935e-08 prot_O43708 [extracellular] + pmet_HMR_1119_REV [cytosol] => 12-keto-LTB4 [cytosol] + GSH [cytosol]
   Genes: GSTZ1

866. (reversible) (No6) (HMR_1119_REVNo6)
   2.8935e-08 prot_P0CG30 [extracellular] + pmet_HMR_1119_REV [cytosol] => 12-keto-LTB4 [cytosol] + GSH [cytosol]
   Genes: GSTT2B

867. (reversible) (No7) (HMR_1119_REVNo7)
   2.8935e-08 prot_P09488 [extracellular] + pmet_HMR_1119_REV [cytosol] => 12-keto-LTB4 [cytosol] + GSH [cytosol]
   Genes: GSTM1

868. (reversible) (No8) (HMR_1119_REVNo8)
   2.8935e-08 prot_P46439 [extracellular] + pmet_HMR_1119_REV [cytosol] => 12-keto-LTB4 [cytosol] + GSH [cytosol]
   Genes: GSTM5

869. (reversible) (No9) (HMR_1119_REVNo9)
   2.8935e-08 prot_P21266 [extracellular] + pmet_HMR_1119_REV [cytosol] => 12-keto-LTB4 [cytosol] + GSH [cytosol]
   Genes: GSTM3

870. (reversible) (No10) (HMR_1119_REVNo10)
   2.8935e-08 prot_O14880 [extracellular] + pmet_HMR_1119_REV [cytosol] => 12-keto-LTB4 [cytosol] + GSH [cytosol]
   Genes: MGST3

871. (reversible) (No11) (HMR_1119_REVNo11)
   3.7037e-06 prot_O14684 [extracellular] + pmet_HMR_1119_REV [cytosol] => 12-keto-LTB4 [cytosol] + GSH [cytosol]
   Genes: PTGES

872. (reversible) (No12) (HMR_1119_REVNo12)
   2.8935e-08 prot_P78417 [extracellular] + pmet_HMR_1119_REV [cytosol] => 12-keto-LTB4 [cytosol] + GSH [cytosol]
   Genes: GSTO1

873. (reversible) (No13) (HMR_1119_REVNo13)
   2.8935e-08 prot_O60760 [extracellular] + pmet_HMR_1119_REV [cytosol] => 12-keto-LTB4 [cytosol] + GSH [cytosol]
   Genes: HPGDS

874. (reversible) (No14) (HMR_1119_REVNo14)
   2.8935e-08 prot_Q03013 [extracellular] + pmet_HMR_1119_REV [cytosol] => 12-keto-LTB4 [cytosol] + GSH [cytosol]
   Genes: GSTM4

875. (reversible) (No15) (HMR_1119_REVNo15)
   2.8935e-08 prot_O15217 [extracellular] + pmet_HMR_1119_REV [cytosol] => 12-keto-LTB4 [cytosol] + GSH [cytosol]
   Genes: GSTA4

876. (reversible) (No16) (HMR_1119_REVNo16)
   2.8935e-08 prot_Q16772 [extracellular] + pmet_HMR_1119_REV [cytosol] => 12-keto-LTB4 [cytosol] + GSH [cytosol]
   Genes: GSTA3

877. (reversible) (No17) (HMR_1119_REVNo17)
   2.8935e-08 prot_Q7RTV2 [extracellular] + pmet_HMR_1119_REV [cytosol] => 12-keto-LTB4 [cytosol] + GSH [cytosol]
   Genes: GSTA5

878. (reversible) (No18) (HMR_1119_REVNo18)
   2.8935e-08 prot_Q9Y2Q3 [extracellular] + pmet_HMR_1119_REV [cytosol] => 12-keto-LTB4 [cytosol] + GSH [cytosol]
   Genes: GSTK1

879. (reversible) (No19) (HMR_1119_REVNo19)
   2.8935e-08 prot_P28161 [extracellular] + pmet_HMR_1119_REV [cytosol] => 12-keto-LTB4 [cytosol] + GSH [cytosol]
   Genes: GSTM2

880. (reversible) (No20) (HMR_1119_REVNo20)
   2.8935e-08 prot_P08263 [extracellular] + pmet_HMR_1119_REV [cytosol] => 12-keto-LTB4 [cytosol] + GSH [cytosol]
   Genes: GSTA1

881. (reversible) (No21) (HMR_1119_REVNo21)
   2.8935e-08 prot_P09210 [extracellular] + pmet_HMR_1119_REV [cytosol] => 12-keto-LTB4 [cytosol] + GSH [cytosol]
   Genes: GSTA2

882. (reversible) (arm) (arm_HMR_1123_REV)
   12-oxo-c-LTB3 + H+ + NADPH => pmet_HMR_1123_REV  (cytosol)
   Genes: DHRS4 or CBR1 or CBR3

883. (reversible) (No1) (HMR_1123_REVNo1)
   1.5518e-06 prot_Q9BTZ2 [extracellular] + pmet_HMR_1123_REV [cytosol] => 10,11-dihydro-12R-hydroxy-LTC4 [cytosol] + NADP+ [cytosol]
   Genes: DHRS4

884. (arm) (arm_HMR_1123)
   10,11-dihydro-12R-hydroxy-LTC4 + NADP+ => pmet_HMR_1123  (cytosol)
   Genes: DHRS4 or CBR1 or CBR3

885. (No1) (HMR_1123No1)
   1.1431e-06 prot_Q9BTZ2 [extracellular] + pmet_HMR_1123 [cytosol] => 12-oxo-c-LTB3 [cytosol] + H+ [cytosol] + NADPH [cytosol]
   Genes: DHRS4

886. (No2) (HMR_1123No2)
   1.1431e-06 prot_P16152 [extracellular] + pmet_HMR_1123 [cytosol] => 12-oxo-c-LTB3 [cytosol] + H+ [cytosol] + NADPH [cytosol]
   Genes: CBR1

887. (No3) (HMR_1123No3)
   1.1431e-06 prot_O75828 [extracellular] + pmet_HMR_1123 [cytosol] => 12-oxo-c-LTB3 [cytosol] + H+ [cytosol] + NADPH [cytosol]
   Genes: CBR3

888. (reversible) (No2) (HMR_1123_REVNo2)
   1.5518e-06 prot_P16152 [extracellular] + pmet_HMR_1123_REV [cytosol] => 10,11-dihydro-12R-hydroxy-LTC4 [cytosol] + NADP+ [cytosol]
   Genes: CBR1

889. (reversible) (No3) (HMR_1123_REVNo3)
   1.5518e-06 prot_O75828 [extracellular] + pmet_HMR_1123_REV [cytosol] => 10,11-dihydro-12R-hydroxy-LTC4 [cytosol] + NADP+ [cytosol]
   Genes: CBR3

890. (No2) (HMR_1119No2)
   2.0276e-07 prot_Q9H4Y5 [extracellular] + pmet_HMR_1119 [cytosol] => 12-oxo-c-LTB3 [cytosol]
   Genes: GSTO2

891. (No3) (HMR_1119No3)
   2.0276e-07 prot_P09211 [extracellular] + pmet_HMR_1119 [cytosol] => 12-oxo-c-LTB3 [cytosol]
   Genes: GSTP1

892. (No4) (HMR_1119No4)
   2.0276e-07 prot_Q99735 [extracellular] + pmet_HMR_1119 [cytosol] => 12-oxo-c-LTB3 [cytosol]
   Genes: MGST2

893. (No5) (HMR_1119No5)
   2.0276e-07 prot_O43708 [extracellular] + pmet_HMR_1119 [cytosol] => 12-oxo-c-LTB3 [cytosol]
   Genes: GSTZ1

894. (No6) (HMR_1119No6)
   2.0276e-07 prot_P0CG30 [extracellular] + pmet_HMR_1119 [cytosol] => 12-oxo-c-LTB3 [cytosol]
   Genes: GSTT2B

895. (No7) (HMR_1119No7)
   2.0276e-07 prot_P09488 [extracellular] + pmet_HMR_1119 [cytosol] => 12-oxo-c-LTB3 [cytosol]
   Genes: GSTM1

896. (No8) (HMR_1119No8)
   2.0276e-07 prot_P46439 [extracellular] + pmet_HMR_1119 [cytosol] => 12-oxo-c-LTB3 [cytosol]
   Genes: GSTM5

897. (No9) (HMR_1119No9)
   2.0276e-07 prot_P21266 [extracellular] + pmet_HMR_1119 [cytosol] => 12-oxo-c-LTB3 [cytosol]
   Genes: GSTM3

898. (No10) (HMR_1119No10)
   2.0276e-07 prot_O14880 [extracellular] + pmet_HMR_1119 [cytosol] => 12-oxo-c-LTB3 [cytosol]
   Genes: MGST3

899. (No11) (HMR_1119No11)
   3.7037e-06 prot_O14684 [extracellular] + pmet_HMR_1119 [cytosol] => 12-oxo-c-LTB3 [cytosol]
   Genes: PTGES

900. (No12) (HMR_1119No12)
   2.0276e-07 prot_P78417 [extracellular] + pmet_HMR_1119 [cytosol] => 12-oxo-c-LTB3 [cytosol]
   Genes: GSTO1

901. (No13) (HMR_1119No13)
   2.0276e-07 prot_O60760 [extracellular] + pmet_HMR_1119 [cytosol] => 12-oxo-c-LTB3 [cytosol]
   Genes: HPGDS

902. (No14) (HMR_1119No14)
   2.0276e-07 prot_Q03013 [extracellular] + pmet_HMR_1119 [cytosol] => 12-oxo-c-LTB3 [cytosol]
   Genes: GSTM4

903. (No15) (HMR_1119No15)
   2.0276e-07 prot_O15217 [extracellular] + pmet_HMR_1119 [cytosol] => 12-oxo-c-LTB3 [cytosol]
   Genes: GSTA4

904. (No16) (HMR_1119No16)
   2.0276e-07 prot_Q16772 [extracellular] + pmet_HMR_1119 [cytosol] => 12-oxo-c-LTB3 [cytosol]
   Genes: GSTA3

905. (No17) (HMR_1119No17)
   2.0276e-07 prot_Q7RTV2 [extracellular] + pmet_HMR_1119 [cytosol] => 12-oxo-c-LTB3 [cytosol]
   Genes: GSTA5

906. (No18) (HMR_1119No18)
   2.0276e-07 prot_Q9Y2Q3 [extracellular] + pmet_HMR_1119 [cytosol] => 12-oxo-c-LTB3 [cytosol]
   Genes: GSTK1

907. (No19) (HMR_1119No19)
   2.0276e-07 prot_P28161 [extracellular] + pmet_HMR_1119 [cytosol] => 12-oxo-c-LTB3 [cytosol]
   Genes: GSTM2

908. (No20) (HMR_1119No20)
   2.0276e-07 prot_P08263 [extracellular] + pmet_HMR_1119 [cytosol] => 12-oxo-c-LTB3 [cytosol]
   Genes: GSTA1

909. (No21) (HMR_1119No21)
   2.0276e-07 prot_P09210 [extracellular] + pmet_HMR_1119 [cytosol] => 12-oxo-c-LTB3 [cytosol]
   Genes: GSTA2

910. (No2) (HMR_1100No2)
   1.1292e-06 prot_P16152 [extracellular] + pmet_HMR_1100 [cytosol] => 12-keto-LTB4 [cytosol] + H+ [cytosol] + NADH [cytosol]
   Genes: CBR1

911. (No3) (HMR_1100No3)
   1.1292e-06 prot_O75828 [extracellular] + pmet_HMR_1100 [cytosol] => 12-keto-LTB4 [cytosol] + H+ [cytosol] + NADH [cytosol]
   Genes: CBR3

912. (arm) (arm_HMR_1126)
   H+ + leukotriene B4 + NADPH + O2 => pmet_HMR_1126  (cytosol)
   Genes: CYP4F11 or CYP4F22 or CYP4F2 or CYP4F8 or CYP4F3

913. (No1) (HMR_1126No1)
   0.0006065 prot_Q9HBI6 [extracellular] + pmet_HMR_1126 [cytosol] => 20-OH-LTB4 [cytosol] + H2O [cytosol] + NADP+ [cytosol]
   Genes: CYP4F11

914. (No2) (HMR_1126No2)
   0.00010808 prot_Q6NT55 [extracellular] + pmet_HMR_1126 [cytosol] => 20-OH-LTB4 [cytosol] + H2O [cytosol] + NADP+ [cytosol]
   Genes: CYP4F22

915. (No3) (HMR_1126No3)
   0.0006065 prot_P78329 [extracellular] + pmet_HMR_1126 [cytosol] => 20-OH-LTB4 [cytosol] + H2O [cytosol] + NADP+ [cytosol]
   Genes: CYP4F2

916. (No4) (HMR_1126No4)
   2.1786e-05 prot_P98187 [extracellular] + pmet_HMR_1126 [cytosol] => 20-OH-LTB4 [cytosol] + H2O [cytosol] + NADP+ [cytosol]
   Genes: CYP4F8

917. (No5) (HMR_1126No5)
   9.1075e-06 prot_Q08477 [extracellular] + pmet_HMR_1126 [cytosol] => 20-OH-LTB4 [cytosol] + H2O [cytosol] + NADP+ [cytosol]
   Genes: CYP4F3

918. (No2) (HMR_1080No2)
   pmet_HMR_1080 [cytosol] + 1.8643e-05 prot_Q9H4A4 [extracellular] => leukotriene B4 [cytosol]
   Genes: RNPEP

919. (arm) (arm_HMR_1088)
   CoA + H+ + N-acetyl-LTE4 => pmet_HMR_1088  (cytosol)
   Genes: ZDHHC6 or HHAT or LPCAT2 or NAT14 or SH3GLB1 or ZDHHC8 or PNPLA3 or NAA10 or PORCN or ZDHHC15 or PLA2G15 or ZDHHC2 or YKT6 or NAT9 or NAA40 or LPCAT3 or NAA50 or NAA60 or LPGAT1 or MBOAT7 or PLAAT2 or NAT10 or ZDHHC4 or ESCO1 or MBOAT2 or NAT8 or LIPT1 or LPCAT1 or ZDHHC7 or ZDHHC5 or ZDHHC1 or ZDHHC12 or ZDHHC3 or ZDHHC19 or NAT16 or ZDHHC16 or ESCO2 or MBOAT1 or LCLAT1 or NAA20 or ZDHHC24 or ZDHHC14 or ZDHHC21 or LPCAT4 or ZDHHC13 or ZDHHC22 or MBOAT4 or ZDHHC20 or DGAT2L6 or ZDHHC23 or SATL1 or ZDHHC17 or ZDHHC9 or ZDHHC11 or GLYATL3 or ZDHHC18 or ZDHHC11B or NAA80

920. (No1) (HMR_1088No1)
   pmet_HMR_1088 [cytosol] + 9.4162e-06 prot_Q9H6R6 [extracellular] => acetyl-CoA [cytosol] + leukotriene E4 [cytosol]
   Genes: ZDHHC6

921. (reversible) (arm) (arm_HMR_1088_REV)
   acetyl-CoA + leukotriene E4 => pmet_HMR_1088_REV  (cytosol)
   Genes: ZDHHC6 or HHAT or LPCAT2 or NAT14 or SH3GLB1 or ZDHHC8 or PNPLA3 or NAA10 or PORCN or ZDHHC15 or PLA2G15 or ZDHHC2 or YKT6 or NAT9 or NAA40 or LPCAT3 or NAA50 or NAA60 or LPGAT1 or MBOAT7 or PLAAT2 or NAT10 or ZDHHC4 or ESCO1 or MBOAT2 or NAT8 or LIPT1 or LPCAT1 or ZDHHC7 or ZDHHC5 or ZDHHC1 or ZDHHC12 or ZDHHC3 or ZDHHC19 or NAT16 or ZDHHC16 or ESCO2 or MBOAT1 or LCLAT1 or NAA20 or ZDHHC24 or ZDHHC14 or ZDHHC21 or LPCAT4 or ZDHHC13 or ZDHHC22 or MBOAT4 or ZDHHC20 or DGAT2L6 or ZDHHC23 or SATL1 or ZDHHC17 or ZDHHC9 or ZDHHC11 or GLYATL3 or ZDHHC18 or ZDHHC11B or NAA80

922. (reversible) (No1) (HMR_1088_REVNo1)
   7.215e-06 prot_Q9H6R6 [extracellular] + pmet_HMR_1088_REV [cytosol] => CoA [cytosol] + H+ [cytosol] + N-acetyl-LTE4 [cytosol]
   Genes: ZDHHC6

923. (reversible) (No2) (HMR_1088_REVNo2)
   7.215e-06 prot_Q5VTY9 [extracellular] + pmet_HMR_1088_REV [cytosol] => CoA [cytosol] + H+ [cytosol] + N-acetyl-LTE4 [cytosol]
   Genes: HHAT

924. (reversible) (No3) (HMR_1088_REVNo3)
   0.00038389 prot_Q7L5N7 [extracellular] + pmet_HMR_1088_REV [cytosol] => CoA [cytosol] + H+ [cytosol] + N-acetyl-LTE4 [cytosol]
   Genes: LPCAT2

925. (reversible) (No4) (HMR_1088_REVNo4)
   7.215e-06 prot_Q8WUY8 [extracellular] + pmet_HMR_1088_REV [cytosol] => CoA [cytosol] + H+ [cytosol] + N-acetyl-LTE4 [cytosol]
   Genes: NAT14

926. (reversible) (No5) (HMR_1088_REVNo5)
   7.215e-06 prot_Q9Y371 [extracellular] + pmet_HMR_1088_REV [cytosol] => CoA [cytosol] + H+ [cytosol] + N-acetyl-LTE4 [cytosol]
   Genes: SH3GLB1

927. (reversible) (No6) (HMR_1088_REVNo6)
   7.215e-06 prot_Q9ULC8 [extracellular] + pmet_HMR_1088_REV [cytosol] => CoA [cytosol] + H+ [cytosol] + N-acetyl-LTE4 [cytosol]
   Genes: ZDHHC8

928. (reversible) (No7) (HMR_1088_REVNo7)
   3.1095e-08 prot_Q9NST1 [extracellular] + pmet_HMR_1088_REV [cytosol] => CoA [cytosol] + H+ [cytosol] + N-acetyl-LTE4 [cytosol]
   Genes: PNPLA3

929. (reversible) (No8) (HMR_1088_REVNo8)
   9.2593e-05 prot_P41227 [extracellular] + pmet_HMR_1088_REV [cytosol] => CoA [cytosol] + H+ [cytosol] + N-acetyl-LTE4 [cytosol]
   Genes: NAA10

930. (reversible) (No9) (HMR_1088_REVNo9)
   7.215e-06 prot_Q9H237 [extracellular] + pmet_HMR_1088_REV [cytosol] => CoA [cytosol] + H+ [cytosol] + N-acetyl-LTE4 [cytosol]
   Genes: PORCN

931. (reversible) (No10) (HMR_1088_REVNo10)
   7.215e-06 prot_Q96MV8 [extracellular] + pmet_HMR_1088_REV [cytosol] => CoA [cytosol] + H+ [cytosol] + N-acetyl-LTE4 [cytosol]
   Genes: ZDHHC15

932. (reversible) (No11) (HMR_1088_REVNo11)
   7.215e-06 prot_Q8NCC3 [extracellular] + pmet_HMR_1088_REV [cytosol] => CoA [cytosol] + H+ [cytosol] + N-acetyl-LTE4 [cytosol]
   Genes: PLA2G15

933. (reversible) (No12) (HMR_1088_REVNo12)
   7.215e-06 prot_Q9UIJ5 [extracellular] + pmet_HMR_1088_REV [cytosol] => CoA [cytosol] + H+ [cytosol] + N-acetyl-LTE4 [cytosol]
   Genes: ZDHHC2

934. (reversible) (No13) (HMR_1088_REVNo13)
   7.215e-06 prot_O15498 [extracellular] + pmet_HMR_1088_REV [cytosol] => CoA [cytosol] + H+ [cytosol] + N-acetyl-LTE4 [cytosol]
   Genes: YKT6

935. (reversible) (No14) (HMR_1088_REVNo14)
   7.215e-06 prot_Q9BTE0 [extracellular] + pmet_HMR_1088_REV [cytosol] => CoA [cytosol] + H+ [cytosol] + N-acetyl-LTE4 [cytosol]
   Genes: NAT9

936. (reversible) (No15) (HMR_1088_REVNo15)
   7.215e-06 prot_Q86UY6 [extracellular] + pmet_HMR_1088_REV [cytosol] => CoA [cytosol] + H+ [cytosol] + N-acetyl-LTE4 [cytosol]
   Genes: NAA40

937. (reversible) (No16) (HMR_1088_REVNo16)
   0.00038389 prot_Q6P1A2 [extracellular] + pmet_HMR_1088_REV [cytosol] => CoA [cytosol] + H+ [cytosol] + N-acetyl-LTE4 [cytosol]
   Genes: LPCAT3

938. (reversible) (No17) (HMR_1088_REVNo17)
   0.0015432 prot_Q9GZZ1 [extracellular] + pmet_HMR_1088_REV [cytosol] => CoA [cytosol] + H+ [cytosol] + N-acetyl-LTE4 [cytosol]
   Genes: NAA50

939. (reversible) (No18) (HMR_1088_REVNo18)
   7.215e-06 prot_Q9H7X0 [extracellular] + pmet_HMR_1088_REV [cytosol] => CoA [cytosol] + H+ [cytosol] + N-acetyl-LTE4 [cytosol]
   Genes: NAA60

940. (reversible) (No19) (HMR_1088_REVNo19)
   7.215e-06 prot_Q92604 [extracellular] + pmet_HMR_1088_REV [cytosol] => CoA [cytosol] + H+ [cytosol] + N-acetyl-LTE4 [cytosol]
   Genes: LPGAT1

941. (reversible) (No20) (HMR_1088_REVNo20)
   7.215e-06 prot_Q96N66 [extracellular] + pmet_HMR_1088_REV [cytosol] => CoA [cytosol] + H+ [cytosol] + N-acetyl-LTE4 [cytosol]
   Genes: MBOAT7

942. (reversible) (No21) (HMR_1088_REVNo21)
   7.215e-06 prot_Q9NWW9 [extracellular] + pmet_HMR_1088_REV [cytosol] => CoA [cytosol] + H+ [cytosol] + N-acetyl-LTE4 [cytosol]
   Genes: PLAAT2

943. (reversible) (No22) (HMR_1088_REVNo22)
   7.215e-06 prot_Q9H0A0 [extracellular] + pmet_HMR_1088_REV [cytosol] => CoA [cytosol] + H+ [cytosol] + N-acetyl-LTE4 [cytosol]
   Genes: NAT10

944. (reversible) (No23) (HMR_1088_REVNo23)
   7.215e-06 prot_Q9NPG8 [extracellular] + pmet_HMR_1088_REV [cytosol] => CoA [cytosol] + H+ [cytosol] + N-acetyl-LTE4 [cytosol]
   Genes: ZDHHC4

945. (reversible) (No24) (HMR_1088_REVNo24)
   7.215e-06 prot_Q5FWF5 [extracellular] + pmet_HMR_1088_REV [cytosol] => CoA [cytosol] + H+ [cytosol] + N-acetyl-LTE4 [cytosol]
   Genes: ESCO1

946. (reversible) (No25) (HMR_1088_REVNo25)
   7.215e-06 prot_Q6ZWT7 [extracellular] + pmet_HMR_1088_REV [cytosol] => CoA [cytosol] + H+ [cytosol] + N-acetyl-LTE4 [cytosol]
   Genes: MBOAT2

947. (reversible) (No26) (HMR_1088_REVNo26)
   7.215e-06 prot_Q9UHE5 [extracellular] + pmet_HMR_1088_REV [cytosol] => CoA [cytosol] + H+ [cytosol] + N-acetyl-LTE4 [cytosol]
   Genes: NAT8

948. (reversible) (No27) (HMR_1088_REVNo27)
   7.215e-06 prot_Q9Y234 [extracellular] + pmet_HMR_1088_REV [cytosol] => CoA [cytosol] + H+ [cytosol] + N-acetyl-LTE4 [cytosol]
   Genes: LIPT1

949. (reversible) (No28) (HMR_1088_REVNo28)
   0.00038389 prot_Q8NF37 [extracellular] + pmet_HMR_1088_REV [cytosol] => CoA [cytosol] + H+ [cytosol] + N-acetyl-LTE4 [cytosol]
   Genes: LPCAT1

950. (reversible) (No29) (HMR_1088_REVNo29)
   7.215e-06 prot_Q9NXF8 [extracellular] + pmet_HMR_1088_REV [cytosol] => CoA [cytosol] + H+ [cytosol] + N-acetyl-LTE4 [cytosol]
   Genes: ZDHHC7

951. (reversible) (No30) (HMR_1088_REVNo30)
   7.215e-06 prot_Q9C0B5 [extracellular] + pmet_HMR_1088_REV [cytosol] => CoA [cytosol] + H+ [cytosol] + N-acetyl-LTE4 [cytosol]
   Genes: ZDHHC5

952. (reversible) (No31) (HMR_1088_REVNo31)
   7.215e-06 prot_Q8WTX9 [extracellular] + pmet_HMR_1088_REV [cytosol] => CoA [cytosol] + H+ [cytosol] + N-acetyl-LTE4 [cytosol]
   Genes: ZDHHC1

953. (reversible) (No32) (HMR_1088_REVNo32)
   7.215e-06 prot_Q96GR4 [extracellular] + pmet_HMR_1088_REV [cytosol] => CoA [cytosol] + H+ [cytosol] + N-acetyl-LTE4 [cytosol]
   Genes: ZDHHC12

954. (reversible) (No33) (HMR_1088_REVNo33)
   7.215e-06 prot_Q9NYG2 [extracellular] + pmet_HMR_1088_REV [cytosol] => CoA [cytosol] + H+ [cytosol] + N-acetyl-LTE4 [cytosol]
   Genes: ZDHHC3

955. (reversible) (No34) (HMR_1088_REVNo34)
   7.215e-06 prot_Q8WVZ1 [extracellular] + pmet_HMR_1088_REV [cytosol] => CoA [cytosol] + H+ [cytosol] + N-acetyl-LTE4 [cytosol]
   Genes: ZDHHC19

956. (reversible) (No35) (HMR_1088_REVNo35)
   7.215e-06 prot_Q8N8M0 [extracellular] + pmet_HMR_1088_REV [cytosol] => CoA [cytosol] + H+ [cytosol] + N-acetyl-LTE4 [cytosol]
   Genes: NAT16

957. (reversible) (No36) (HMR_1088_REVNo36)
   7.215e-06 prot_Q969W1 [extracellular] + pmet_HMR_1088_REV [cytosol] => CoA [cytosol] + H+ [cytosol] + N-acetyl-LTE4 [cytosol]
   Genes: ZDHHC16

958. (reversible) (No37) (HMR_1088_REVNo37)
   7.215e-06 prot_Q56NI9 [extracellular] + pmet_HMR_1088_REV [cytosol] => CoA [cytosol] + H+ [cytosol] + N-acetyl-LTE4 [cytosol]
   Genes: ESCO2

959. (reversible) (No38) (HMR_1088_REVNo38)
   7.215e-06 prot_Q6ZNC8 [extracellular] + pmet_HMR_1088_REV [cytosol] => CoA [cytosol] + H+ [cytosol] + N-acetyl-LTE4 [cytosol]
   Genes: MBOAT1

960. (reversible) (No39) (HMR_1088_REVNo39)
   7.215e-06 prot_Q6UWP7 [extracellular] + pmet_HMR_1088_REV [cytosol] => CoA [cytosol] + H+ [cytosol] + N-acetyl-LTE4 [cytosol]
   Genes: LCLAT1

961. (reversible) (No40) (HMR_1088_REVNo40)
   0.0015432 prot_P61599 [extracellular] + pmet_HMR_1088_REV [cytosol] => CoA [cytosol] + H+ [cytosol] + N-acetyl-LTE4 [cytosol]
   Genes: NAA20

962. (reversible) (No41) (HMR_1088_REVNo41)
   7.215e-06 prot_Q6UX98 [extracellular] + pmet_HMR_1088_REV [cytosol] => CoA [cytosol] + H+ [cytosol] + N-acetyl-LTE4 [cytosol]
   Genes: ZDHHC24

963. (reversible) (No42) (HMR_1088_REVNo42)
   7.215e-06 prot_Q8IZN3 [extracellular] + pmet_HMR_1088_REV [cytosol] => CoA [cytosol] + H+ [cytosol] + N-acetyl-LTE4 [cytosol]
   Genes: ZDHHC14

964. (reversible) (No43) (HMR_1088_REVNo43)
   7.215e-06 prot_Q8IVQ6 [extracellular] + pmet_HMR_1088_REV [cytosol] => CoA [cytosol] + H+ [cytosol] + N-acetyl-LTE4 [cytosol]
   Genes: ZDHHC21

965. (reversible) (No44) (HMR_1088_REVNo44)
   0.00038389 prot_Q643R3 [extracellular] + pmet_HMR_1088_REV [cytosol] => CoA [cytosol] + H+ [cytosol] + N-acetyl-LTE4 [cytosol]
   Genes: LPCAT4